One subsystem of Path2Models BMID000000142799, a genome-scale metabolic model of Lactobacillus buchneri CD034: 2 reactions and 3 genes.
The model assigns no subsystems; reactions are grouped by the KEGG pathway of their KEGG reaction, so a group may be only a fragment of its pathway. Arrows are two-way because the pipeline did not curate directions.

- H(+) + CoA + (3S)-3-hydroxy-3-methylglutaryl-CoA(5-) <=> acetoacetyl-CoA(4-) + H2O + acetyl-CoA(4-) in the intracellular. acetyl-CoA:acetoacetyl-CoA C-acetyltransferase (thioester-hydrolysing, carboxymethyl-forming) (EC 2.3.3.10, 4.1.3.5), encoded by LBUCD034_1097.
- CoA + acetoacetyl-CoA(4-) <=> 2 acetyl-CoA(4-) in the intracellular. Acetyl-CoA:acetyl-CoA C-acetyltransferase (EC 2.3.1.16, 2.3.1.9), encoded by LBUCD034_2162 or LBUCD034_2285.

Subsystem: Synthesis and degradation of ketone bodies